One subsystem of EMBL GEMs Campylobacter hyointestinalis subsp hyointestinalis LMG 9260, a genome-scale metabolic model of Campylobacter hyointestinalis subsp hyointestinalis LMG 9260: 6 reactions and 6 genes.
The model file names no subsystems; reactions are grouped by the subsystem or pathway that their identifiers have in BiGG, VMH, KEGG or MetaCyc, so a group may be only a fragment of its pathway.

1. Glutaminase, EC 6.3.5.5
   L-Glutamine + H2O => L-Glutamate + Ammonium  (periplasm)
   Genes: WP_034961380.1

2. Glutamine synthetase, EC 6.3.1.2
   ATP + L-Glutamate + Ammonium => ADP + L-Glutamine + H+ + Phosphate  (cytosol)
   Genes: WP_034960912.1

3. Glutaminase, EC 6.3.5.5
   L-Glutamine + H2O => L-Glutamate + Ammonium  (cytosol)
   Genes: WP_034961380.1

4. Glutamate Decarboxylase, EC 4.1.1.15
   L-Glutamate + H+ => 4-Aminobutanoate + CO2  (cytosol)
   Genes: WP_034961228.1

5. Glutamate dehydrogenase (NADP), EC 1.4.1.4
   L-Glutamate + H2O + NADP+ <=> 2-Oxoglutarate + H+ + NADPH + Ammonium  (cytosol)
   Genes: WP_034961892.1

6. Glutamate synthase (NADPH), EC 1.4.1.13
   2-Oxoglutarate + L-Glutamine + H+ + NADPH => 2 L-Glutamate + NADP+  (cytosol)
   Genes: WP_064019869.1 and WP_064019967.1

Genes: WP_034960912.1, WP_034961228.1, WP_034961892.1, WP_034961380.1, WP_064019869.1, WP_064019967.1

Subsystem: Glutamate metabolism